One subsystem of 1689.18 (emmamglass/Bacterial_Pathogens_GENRE_Database), a genome-scale metabolic model of Bifidobacterium dentium: 56 reactions and 62 genes.
The model file names no subsystems; reactions are grouped by the subsystem or pathway that their identifiers have in BiGG, VMH, KEGG or MetaCyc, so a group may be only a fragment of its pathway.
Gene identifiers with a prefix, such as bde:BDP_0738, appear to be sequence matches in KEGG and can belong to other species.

- L-Glutamine + H2CO3 + H2O + 2 ATP => L-Glutamate + Carbamoylphosphate + 2 ADP + Phosphate + 2 H+ in the cytosol. CARBPSYN-RXN (EC 6.3.5.5), encoded by bde:BDP_0738 or haxi:HAALTHF_04080n or meb:Abm4_0381 or bde:BDP_0739.
- L-Aspartate + Carbamoylphosphate => N-Carbamoyl-L-aspartate + Phosphate + H+ in the cytosol. ASPCARBTRANS-RXN (EC 2.1.3.2), encoded by bde:BDP_1091 or bdn:BBDE_1044.
- H+ + N-Carbamoyl-L-aspartate <=> H2O + S-Dihydroorotate in the cytosol. Dihydroorotase (EC 3.5.2.3), encoded by bde:BDP_1092.
- S-Dihydroorotate + NAD <=> NADH + H+ + Orotate in the cytosol. (S)-Dihydroorotate:Nad+ Oxidoreductase (EC 1.3.1.14, 1.3.3.2), encoded by bde:BDP_1095 or tsu:Tresu_2513 or bgx:ESN35_01280.
- Orotidylic acid + PPi + H+ <=> Orotate + PRPP in the cytosol. OPRT (EC 2.4.2.10), encoded by bde:BDP_1096 or bla:BLA_0674 or psyc:DABAL43B_2331.
- Uracil + PRPP => UMP + PPi + H+ in the cytosol. UMP diphosphorylase (EC 2.4.2.9), encoded by bde:BDP_0202.
- ATP + H+ + UMP <=> ADP + UDP in the cytosol. Ump Kinase (EC 2.7.4.14, 2.7.4.22, 2.7.4.4), encoded by bde:BDP_1199 or gez:FE251_07890 or rho:RHOM_07605.
- H2O + UMP => Uridine + Phosphate in the cytosol. Rxnqt-4150 (EC 3.1.3.5), encoded by ido:I598_0456 or bih:BIP78_1623 or bdn:BBDE_1648 or bde:BDP_1244.
- ITP + Uridine <=> IDP + H+ + UMP in the cytosol. ITP:uridine 5'-phosphotransferase (EC 2.7.1.48), encoded by ruk:A4V00_06525.
- ITP + Cytidine <=> CMP + H+ + IDP in the cytosol. ITP:cytidine 5'-phosphotransferase (EC 2.7.1.48), encoded by ruk:A4V00_06525.
- Uridine + dUTP <=> H+ + UMP + dUDP in the cytosol. dUTP:uridine 5'-phosphotransferase (EC 2.7.1.48), encoded by ruk:A4V00_06525.
- dGTP + Uridine <=> H+ + UMP + dGDP in the cytosol. dGTP:uridine 5'-phosphotransferase (EC 2.7.1.48), encoded by ruk:A4V00_06525.
- GTP + Uridine <=> GDP + H+ + UMP in the cytosol. GTP:uridine 5'-phosphotransferase (EC 2.7.1.48), encoded by ruk:A4V00_06525.
- UTP + Uridine <=> UDP + H+ + UMP in the cytosol. UTP:uridine 5'-phosphotransferase (EC 2.7.1.48), encoded by ruk:A4V00_06525.
- Uridine + dCTP <=> H+ + UMP + dCDP in the cytosol. dCTP:uridine 5'-phosphotransferase (EC 2.7.1.48), encoded by ruk:A4V00_06525.
- Uridine + TTP <=> H+ + UMP + dTDP in the cytosol. dTTP:uridine 5'-phosphotransferase (EC 2.7.1.48), encoded by ruk:A4V00_06525.
- ATP + Uridine <=> ADP + H+ + UMP in the cytosol. ATP:uridine 5'-phosphotransferase (EC 2.7.1.48), encoded by ruk:A4V00_06525.
- dATP + Uridine <=> H+ + UMP + dADP in the cytosol. dATP:uridine 5'-phosphotransferase (EC 2.7.1.48), encoded by ruk:A4V00_06525.
- dATP + Cytidine <=> CMP + H+ + dADP in the cytosol. dATP:cytidine 5'-phosphotransferase (EC 2.7.1.48), encoded by ruk:A4V00_06525.
- ATP + H+ + dTMP <=> dTDP + ADP in the cytosol. Thymidylate Kinase (EC 2.7.4.12, 2.7.4.13, 2.7.4.9), encoded by bdn:BBDE_0238.
- TTP + Cytidine <=> CMP + H+ + dTDP in the cytosol. dTTP:cytidine 5'-phosphotransferase (EC 2.7.1.48), encoded by ruk:A4V00_06525.
- CDP + trdrd <=> dCDP + H2O + trdox in the cytosol. 2'-Deoxycytidine diphosphate:oxidized-thioredoxin 2'-oxidoreductase (EC 1.17.4.1), encoded by naa:Nps_03390.
- H2O + dCDP => dCMP + Phosphate + 2 H+ in the cytosol. dCDP nucleotidohydrolase (EC 3.6.1.12, 3.6.1.6), encoded by mfol:DXT68_01060.
- ATP + H+ + dCMP <=> ADP + dCDP in the cytosol. Cytidylate Kinase (EC 2.7.4.14, 2.7.4.25), encoded by gez:FE251_07890 or rho:RHOM_07605.
- dCTP + Cytidine <=> CMP + H+ + dCDP in the cytosol. dCTP:cytidine 5'-phosphotransferase (EC 2.7.1.48), encoded by ruk:A4V00_06525.
- H2O + dCMP => Deoxycytidine + Phosphate in the cytosol. 5'-Nucleotidase (Dcmp) (EC 3.1.3.-, 3.1.3.5), encoded by ido:I598_0456 or bih:BIP78_1623 or bdn:BBDE_1648 or bde:BDP_1244.
- trdox + NADPH + H+ <=> trdrd + NADP in the cytosol. Thioredoxin Reductase (Nadph) (EC 1.6.4.5, 1.8.1.9), encoded by abac:LuPra_00391 or tsm:ASU32_13775 or bdn:BBDE_2134.
- UDP + trdrd <=> dUDP + H2O + trdox in the cytosol. 2'-Deoxyuridine 5'-diphosphate:oxidized-thioredoxin (EC 1.17.4.1), encoded by naa:Nps_03390.
- ATP + H+ + dUMP <=> ADP + dUDP in the cytosol. ATP:dUMP phosphotransferase (EC 2.7.4.4, 2.7.4.9), encoded by bdn:BBDE_0238.
- dUTP + Cytidine <=> CMP + H+ + dUDP in the cytosol. dUTP:cytidine 5'-phosphotransferase (EC 2.7.1.48), encoded by ruk:A4V00_06525.
- dGTP + Cytidine <=> CMP + H+ + dGDP in the cytosol. dGTP:cytidine 5'-phosphotransferase (EC 2.7.1.48), encoded by ruk:A4V00_06525.
- Chinone + S-Dihydroorotate <=> Quinol + Orotate in the cytosol. (S)-dihydroorotate:quinone oxidoreductase (EC 1.3.5.2), encoded by bde:BDP_1799.
- PPi => dCTP in the cytosol. Deoxycytidine Triphosphate:Dna Deoxynucleotidyltransferase (Dna-Directed) (EC 2.7.7.7), encoded by thk:CCZ27_23120 or bde:BDP_0937 or bde:BDP_0002 or bde:BDP_0251 or micb:MicB006_3745 or bde:BDP_0228 or bde:BDP_0991 or bdn:BBDE_1308 or hho:HydHO_0530 or otr:OTERR_16920 or ocd:FHY55_02900 or cter:A606_07125 or bde:BDP_1216 or sti:Sthe_0940 or bdn:BBDE_1506.
- dCTP + H2O => PPi + 2 H+ + dCMP in the cytosol. dCTP nucleotidohydrolase (EC 3.6.1.12, 3.6.1.65, 3.6.1.9), encoded by mfol:DXT68_01060.
- H2O + H+ + dCTP <=> dUTP + NH3 in the cytosol. Dctp Deaminase (EC 3.5.4.13), encoded by bde:BDP_2233.
- H2O + dUTP => PPi + 2 H+ + dUMP in the cytosol. Dutp Pyrophosphatase (EC 3.6.1.19, 3.6.1.23), encoded by cst:CLOST_0588 or bde:BDP_0331 or bde:BDP_1399 or bde:BDP_1344.
- dUMP + H2O => Deoxyuridine + Phosphate in the cytosol. 5'-Nucleotidase (Dump) (EC 3.1.3.5), encoded by ido:I598_0456 or bih:BIP78_1623 or bdn:BBDE_1648 or bde:BDP_1244.
- 5-10-Methylenetetrahydrofolate + dUMP => dTMP + Dihydrofolate in the cytosol. 5,10-Methylenetetrahydrofolate:dUMP C-methyltransferase (EC 2.1.1.45), encoded by bde:BDP_0527.
- dTMP + H2O => Thymidine + Phosphate in the cytosol. 5'-nucleotidase (dTMP) (EC 3.1.3.35, 3.1.3.5), encoded by ido:I598_0456 or bih:BIP78_1623 or bdn:BBDE_1648 or bde:BDP_1244.
- PPi => TTP in the cytosol. Deoxythymidine Triphosphate:Dna Deoxynucleotidyltransferase (Dna-Directed) (EC 2.7.7.7), encoded by thk:CCZ27_23120 or bde:BDP_0937 or bde:BDP_0002 or bde:BDP_0251 or micb:MicB006_3745 or bde:BDP_0228 or bde:BDP_0991 or bdn:BBDE_1308 or hho:HydHO_0530 or otr:OTERR_16920 or ocd:FHY55_02900 or cter:A606_07125 or bde:BDP_1216 or sti:Sthe_0940 or bdn:BBDE_1506.
- PPi => UTP in the cytosol. UTP:RNA uridylyltransferase (EC 2.7.7.48, 2.7.7.52, 2.7.7.6), encoded by bde:BDP_0745 or bde:BDP_0457 or bde:BDP_1781 or bde:BDP_1782.
- H2O + CTP + H+ <=> NH3 + UTP in the cytosol. CTP aminohydrolase (EC 3.5.4.13), encoded by bde:BDP_2233.
- H2O + ATP + L-Glutamine + UTP => ADP + Phosphate + L-Glutamate + CTP + 2 H+ in the cytosol. CTP synthase (EC 6.3.4.2), encoded by bde:BDP_1030.
- ATP + NH3 + UTP => ADP + Phosphate + CTP + 2 H+ in the cytosol. Utp:Ammonia Ligase (Adp-Forming) (EC 6.3.4.2), encoded by bde:BDP_1030.
- UTP + Cytidine <=> UDP + CMP + H+ in the cytosol. UTP:cytidine 5'-phosphotransferase (EC 2.7.1.48), encoded by ruk:A4V00_06525.
- PPi => CTP in the cytosol. Ctp:Rna Cytidylyltransferase (Dna-Directed) (EC 2.7.7.48, 2.7.7.6), encoded by bde:BDP_0745 or bde:BDP_0457 or bde:BDP_1781 or bde:BDP_1782.
- CMP + ATP + H+ <=> ADP + CDP in the cytosol. Cytidylate Kinase (EC 2.7.4.14, 2.7.4.25), encoded by gez:FE251_07890 or rho:RHOM_07605.
- H2O + CMP => Cytidine + Phosphate in the cytosol. Cytidine-5'-Monophosphate Phosphohydrolase (EC 3.1.3.5, 3.1.3.91), encoded by ido:I598_0456 or bih:BIP78_1623 or bdn:BBDE_1648 or bde:BDP_1244.
- ATP + Cytidine <=> ADP + CMP + H+ in the cytosol. ATP:cytidine 5'-phosphotransferase (EC 2.7.1.-, 2.7.1.213, 2.7.1.48), encoded by ruk:A4V00_06525.
- GTP + Cytidine <=> GDP + CMP + H+ in the cytosol. GTP:cytidine 5'-phosphotransferase (EC 2.7.1.-, 2.7.1.48), encoded by ruk:A4V00_06525.
- H2O + Cytidine <=> Cytosine + beta-D-Ribofuranose in the cytosol. Cytidine ribohydrolase (EC 3.2.2.-, 3.2.2.8), encoded by bde:BDP_1920.
- (2Z)-3-aminoprop-2-enoate => (2Z)-3-aminoprop-2-eneperoxoic acid in the cytosol. R09982, encoded by acal:BUM88_16255.
- H+ + Orotidylic acid => CO2 + UMP in the cytosol. ODCase (EC 4.1.1.23), encoded by bdn:BBDE_0708 or bde:BDP_1093.
- UppppU + H2O => UTP + H+ + UMP in the cytosol. P1,P4-Bis(5'-Uridyl)-Tetraphosphate Uridylohydrolase (EC 3.6.1.17), encoded by pas:Pars_2202 or pyw:PYWP30_01139.
- Phosphate => UDP in the cytosol. Polyribonucleotide:Phosphate Uridylyltransferase (EC 2.7.7.8), encoded by bde:BDP_0367.
- Phosphate => CDP in the cytosol. Polyribonucleotide:Phosphate Cytidylyltransferase (EC 2.7.7.8), encoded by bde:BDP_0367.

Genes: bde:BDP_0738, haxi:HAALTHF_04080n, meb:Abm4_0381, bde:BDP_0739, thk:CCZ27_23120, bde:BDP_0937, bde:BDP_0002, bde:BDP_0251, micb:MicB006_3745, bde:BDP_0228, bde:BDP_0991, bdn:BBDE_1308, hho:HydHO_0530, otr:OTERR_16920, ocd:FHY55_02900, cter:A606_07125, bde:BDP_1216, sti:Sthe_0940, bdn:BBDE_1506, bde:BDP_0202, bde:BDP_0745, bde:BDP_0457, bde:BDP_1781, bde:BDP_1782, abac:LuPra_00391, tsm:ASU32_13775, bdn:BBDE_2134, naa:Nps_03390, bde:BDP_1199, gez:FE251_07890, rho:RHOM_07605, mfol:DXT68_01060, bde:BDP_1096, bla:BLA_0674, psyc:DABAL43B_2331, bde:BDP_2233, ido:I598_0456, bih:BIP78_1623, bdn:BBDE_1648, bde:BDP_1244, bde:BDP_1095, tsu:Tresu_2513, bgx:ESN35_01280, bde:BDP_1799, bde:BDP_1091, bdn:BBDE_1044, bde:BDP_0527, acal:BUM88_16255, bde:BDP_1030, cst:CLOST_0588, bde:BDP_0331, bde:BDP_1399, bde:BDP_1344, bdn:BBDE_0238, bde:BDP_1092, bdn:BBDE_0708, bde:BDP_1093, pas:Pars_2202, pyw:PYWP30_01139, bde:BDP_0367, ruk:A4V00_06525, bde:BDP_1920

Subsystem: Pyrimidine metabolism